Biosynthesis of unsaturated fatty acids in Bifidobacterium longum subsp. longum (strain JDM301)
Subsystem of Path2Models BMID000000141775, a genome-scale metabolic model of Bifidobacterium longum subsp. longum (strain JDM301). It holds 8 reactions and 8 genes.
The model assigns no subsystems; reactions are grouped by the KEGG pathway of their KEGG reaction, so a group may be only a fragment of its pathway. Arrows are two-way because the pipeline did not curate directions.

- H(+) + 3-Oxostearoyl-[acp] + NADPH <=> 3-Hydroxyoctadecanoyl-[acp] + NADP(+) in the intracellular. R07763 (EC 1.1.1.100), encoded by BLJ_0323 or BLJ_1835 or BLJ_1807. KEGG R07763.
- H2O + (2E)-Octadecenoyl-[acp] <=> 3-Hydroxyoctadecanoyl-[acp] in the intracellular. R07764 (EC 4.2.1.134), encoded by BLJ_1807. KEGG R07764.
- H(+) + 3-oxooctadecanoyl-CoA(4-) + NADPH <=> 3-hydroxyoctadecanoyl-CoA(4-) + NADP(+) in the intracellular. R07759 (EC 1.1.1.-, 1.1.1.211, 1.1.1.330), encoded by BLJ_0323 or BLJ_1835. KEGG R07759.
- CO(2) + 3-Oxostearoyl-[acp] + holo-[acyl-carrier protein] <=> carboxyacetyl-[acyl-carrier protein] + palmitoyl-[acyl-carrier protein] in the intracellular. R07762 (EC 2.3.1.179, 2.3.1.199, 2.3.1.41), encoded by BLJ_1807. KEGG R07762.
- H(+) + NADH(2-) + (2E)-Octadecenoyl-[acp] <=> Octadecanoyl-[acyl-carrier protein] + NAD(+) in the intracellular. R07765 (EC 1.3.1.93), encoded by BLJ_1807. KEGG R07765.
- H2O + stearoyl-CoA(4-) <=> H(+) + CoA + stearate in the intracellular. Stearoyl-CoA hydrolase (EC 3.1.2.2, 3.1.2.20), encoded by BLJ_1626. KEGG R08174.
- H2O + oleoyl-CoA(4-) <=> H(+) + CoA + oleate in the intracellular. Oleoyl-CoA hydrolase (EC 3.1.2.-, 3.1.2.2, 3.1.2.20), encoded by BLJ_1626. KEGG R08176.
- H2O + palmitoyl-CoA <=> H(+) + palmitate + CoA in the intracellular. Palmitoyl-CoA hydrolase (EC 3.1.2.2, 3.1.2.22), encoded by BLJ_1626 or BLJ_0409 or BLJ_0893 or BLJ_1105 or BLJ_1549. KEGG R01274.